A KEGG organism pathway
Organism: Lacticaseibacillus paracasei LC2W (Prokaryotes > Bacteria > Bacilli > Lacticaseibacillus)
The steps and any description are KEGG's general ones. This genome's genes are matched to them by orthology.

Genes:
- mfd (LC2W_2696): Transcription-repair coupling factor [K03723; EC 5.6.2.4]
- uvrA (LC2W_1059): Excision endonuclease subunit UvrA [K03701]
- LC2W_2797: Excision endonuclease subunit UvrA [K03701]
- LC2W_1057: Excinuclease ABC subunit [K03702]
- uvrC (LC2W_1510): UvrABC system protein [K03703]

The pathway described above: Nucleotide excision repair - Lacticaseibacillus paracasei LC2W
KEGG pathway lce03420
Class: Genetic Information Processing > Replication and repair

Nucleotide excision repair (NER) is a mechanism to recognize and repair bulky DNA damage caused by compounds, environmental carcinogens, and exposure to UV-light. In humans hereditary defects in the NER pathway are linked to at least three diseases: xeroderma pigmentosum (XP), Cockayne syndrome (CS), and trichothiodystrophy (TTD). The repair of damaged DNA involves at least 30 polypeptides within two different sub-pathways of NER known as transcription-coupled repair (TCR-NER) and global genome repair (GGR-NER). TCR refers to the expedited repair of lesions located in the actively transcribed strand of genes by RNA polymerase II (RNAP II). In GGR-NER the first step of damage recognition involves XPC-hHR23B complex together with XPE complex (in prokaryotes, uvrAB complex). The following steps of GGR-NER and TCR-NER are similar.
